Pantothenate and CoA biosynthesis - Mycobacterium tuberculosis BT1
KEGG pathway mtut00770
Organism: Mycobacterium tuberculosis BT1 (Prokaryotes > Bacteria > Actinomycetota > Mycobacterium)
Derived from the reference map by orthology, which does not show that the pathway is active here.
Class: Metabolism > Metabolism of cofactors and vitamins

## Pantothenate biosynthesis, valine/L-aspartate => pantothenate (module M00119, complete in this genome)
(1) L-Valine <=> 3-Methyl-2-oxobutanoic acid. L-Valine + 2-Oxoglutarate <=> 3-Methyl-2-oxobutanoic acid + L-Glutamate (R01214, EC 2.6.1.42). Catalysed by branched-chain amino acid aminotransferase: ilvE (HKBT1_2330).
(2) 3-Methyl-2-oxobutanoic acid => 2-Dehydropantoate. 5,10-Methylenetetrahydrofolate + 3-Methyl-2-oxobutanoic acid + H2O <=> Tetrahydrofolate + 2-Dehydropantoate (R01226, EC 2.1.2.11). Catalysed by 3-methyl-2-oxobutanoate hydroxymethyltransferase: panB (HKBT1_2347).
(3) 2-Dehydropantoate <=> (R)-Pantoate. (R)-Pantoate + NADP+ <=> 2-Dehydropantoate + NADPH + H+ (R02472, EC 1.1.1.169). Catalysed by 2-dehydropantoate 2-reductase: HKBT1_2715.
(4) New starting compound: L-Aspartate => beta-Alanine. L-Aspartate <=> beta-Alanine + CO2 (R00489, EC 4.1.1.11). Catalysed by aspartate 1-decarboxylase: panD (HKBT1_3802).
(5) (R)-Pantoate + beta-Alanine => Pantothenate. ATP + (R)-Pantoate + beta-Alanine <=> AMP + Diphosphate + Pantothenate (R02473, EC 6.3.2.1). Catalysed by pantoate--beta-alanine ligase: panC (HKBT1_3803).

## Coenzyme A biosynthesis, pantothenate => CoA (module M00120, complete in this genome)
(1) Pantothenate => D-4'-Phosphopantothenate. ATP + Pantothenate <=> ADP + D-4'-Phosphopantothenate (R03018, EC 2.7.1.33). Catalysed by type I pantothenate kinase: coaA (HKBT1_1157); type III pantothenate kinase: HKBT1_3801.
(2) D-4'-Phosphopantothenate => (R)-4'-Phosphopantothenoyl-L-cysteine. CTP + D-4'-Phosphopantothenate + L-Cysteine <=> CMP + Diphosphate + (R)-4'-Phosphopantothenoyl-L-cysteine (R04231, EC 6.3.2.5). Catalysed by phosphopantothenoylcysteine decarboxylase / phosphopantothenate---cysteine ligase: dfp (HKBT1_1481).
(3) (R)-4'-Phosphopantothenoyl-L-cysteine => Pantetheine 4'-phosphate. (R)-4'-Phosphopantothenoyl-L-cysteine <=> Pantetheine 4'-phosphate + CO2 (R03269, EC 4.1.1.36). Catalysed by phosphopantothenoylcysteine decarboxylase / phosphopantothenate---cysteine ligase: dfp.
(4) Pantetheine 4'-phosphate <=> Dephospho-CoA. ATP + Pantetheine 4'-phosphate <=> Diphosphate + Dephospho-CoA (R03035, EC 2.7.7.3). Catalysed by pantetheine-phosphate adenylyltransferase: coaD (HKBT1_3114).
(5) Dephospho-CoA => CoA. ATP + Dephospho-CoA <=> ADP + CoA (R00130, EC 2.7.1.24). Catalysed by dephospho-CoA kinase: coaE (HKBT1_1720).

## Further reactions
* 3-Aminopropanal => beta-Alanine. 3-Aminopropanal + NAD+ + H2O <=> beta-Alanine + NADH + H+ (R00904, EC 1.2.1.3). Catalysed by aldehyde dehydrogenase (NAD+): HKBT1_0158, HKBT1_0239, aldA (HKBT1_0807).
* Pantetheine 4'-phosphate <=> Dephospho-CoA. Dephospho-CoA + H2O <=> Pantetheine 4'-phosphate + AMP (R03036, EC 3.6.1.9). Catalysed by nucleoside triphosphate diphosphatase: mazG (HKBT1_1073).
* CoA + Apo-[acyl-carrier protein] => Acyl-carrier protein + Adenosine 3',5'-bisphosphate. CoA + Apo-[acyl-carrier protein] <=> Adenosine 3',5'-bisphosphate + Acyl-carrier protein (R01625, EC 2.7.8.7). Catalysed by holo-[acyl-carrier protein] synthase: acpS (HKBT1_2664).
* Pyruvate => (S)-2-Acetolactate. (S)-2-Acetolactate + CO2 <=> 2 Pyruvate (R00226, EC 2.2.1.6). Catalysed by acetolactate synthase I/II/III large subunit: ilvB1 (HKBT1_3155), ilvB2 (HKBT1_3673), ilvX (HKBT1_3711); acetolactate synthase I/III small subunit: ilvN (HKBT1_3154).
* (S)-2-Acetolactate => (R)-2,3-Dihydroxy-3-methylbutanoate. (R)-2,3-Dihydroxy-3-methylbutanoate + NADP+ <=> (S)-2-Acetolactate + NADPH + H+ (R04439, EC 1.1.1.86). Catalysed by ketol-acid reductoisomerase: ilvC (HKBT1_3153).
* (R)-2,3-Dihydroxy-3-methylbutanoate => 3-Methyl-2-oxobutanoic acid. (R)-2,3-Dihydroxy-3-methylbutanoate <=> 3-Methyl-2-oxobutanoic acid + H2O (R04441, EC 4.2.1.9). Catalysed by dihydroxy-acid dehydratase: ilvD (HKBT1_0205).
* Pantetheine => Pantetheine 4'-phosphate. ATP + Pantetheine <=> ADP + Pantetheine 4'-phosphate (R02971, EC 2.7.1.33). Catalysed by type I pantothenate kinase: coaA; type III pantothenate kinase: HKBT1_3801.
* N-((R)-Pantothenoyl)-L-cysteine => (R)-4'-Phosphopantothenoyl-L-cysteine. ATP + N-((R)-Pantothenoyl)-L-cysteine <=> ADP + (R)-4'-Phosphopantothenoyl-L-cysteine (R04391, EC 2.7.1.33). Catalysed by type I pantothenate kinase: coaA; type III pantothenate kinase: HKBT1_3801.

## Modules complete in this genome
* Valine/isoleucine biosynthesis, pyruvate => valine / 2-oxobutanoate => isoleucine (M00019)
* Pantothenate biosynthesis, valine/L-aspartate => pantothenate (M00119)
* Coenzyme A biosynthesis, pantothenate => CoA (M00120)
